A KEGG organism pathway
Organism: Yersinia pestis A1122 (Prokaryotes > Bacteria > Enterobacteria > Yersinia)
The steps and any description are KEGG's general ones. This genome's genes are matched to them by orthology.

[Reaction sequence 1]
1) 3-Phospho-D-glycerate => 3-Phosphonooxypyruvate. 3-Phospho-D-glycerate + NAD+ <=> 3-Phosphonooxypyruvate + NADH + H+ (R01513, EC 1.1.1.95). Catalysed by D-3-phosphoglycerate dehydrogenase / 2-oxoglutarate reductase: A1122_20335, A1122_00440.
2) 3-Phosphonooxypyruvate => O-Phospho-L-serine. O-Phospho-L-serine + 2-Oxoglutarate <=> 3-Phosphonooxypyruvate + L-Glutamate (R04173, EC 2.6.1.52). Catalysed by phosphoserine aminotransferase: A1122_19070.
3) O-Phospho-L-serine => L-Serine. O-Phospho-L-serine + H2O <=> L-Serine + Orthophosphate (R00582, EC 3.1.3.3). Catalysed by phosphoserine phosphatase: serB (A1122_02870).

[Reaction sequence 2 (genes listed for only part of it)]
1) Formaldehyde => Glycerone. Reaction R01440. No gene is listed for this step.
2) Glycerone => Glycerone phosphate. Reaction R01011. No gene is listed for this step.
3) Glycerone phosphate <=> D-Fructose 1,6-bisphosphate. D-Fructose 1,6-bisphosphate <=> Glycerone phosphate + D-Glyceraldehyde 3-phosphate (R01068, EC 4.1.2.13). Catalysed by fructose-bisphosphate aldolase, class II: A1122_00405, A1122_06025.
4) D-Fructose 1,6-bisphosphate => D-Fructose 6-phosphate. D-Fructose 1,6-bisphosphate + H2O <=> D-Fructose 6-phosphate + Orthophosphate (R00762, EC 3.1.3.11). Catalysed by fructose-1,6-bisphosphatase II: glpX (A1122_04690); fructose-1,6-bisphosphatase I: A1122_08295.

[Further reactions]
  Glycine => L-Serine. 5,10-Methylenetetrahydrofolate + Glycine + H2O <=> Tetrahydrofolate + L-Serine (R00945, EC 2.1.2.1). Catalysed by glycine hydroxymethyltransferase: glyA (A1122_11855).
  2-Phospho-D-glycerate <=> Phosphoenolpyruvate. 2-Phospho-D-glycerate <=> Phosphoenolpyruvate + H2O (R00658, EC 4.2.1.11). Catalysed by enolase 1/2/3: eno (A1122_09045).
  Phosphoenolpyruvate => Oxaloacetate. Orthophosphate + Oxaloacetate <=> H2O + Phosphoenolpyruvate + CO2 (R00345, EC 4.1.1.31). Catalysed by phosphoenolpyruvate carboxylase: A1122_06170.
  Oxaloacetate => (S)-Malate. (S)-Malate + NAD+ <=> Oxaloacetate + NADH + H+ (R00342, EC 1.1.1.37). Catalysed by malate dehydrogenase: A1122_08320.
  Acetate <=> Acetyl phosphate. ATP + Acetate <=> ADP + Acetyl phosphate (R00315, EC 2.7.2.1). Catalysed by acetate kinase: A1122_13290.
  Acetyl phosphate <=> Acetyl-CoA. Acetyl-CoA + Orthophosphate <=> CoA + Acetyl phosphate (R00230, EC 2.3.1.8). Catalysed by phosphate acetyltransferase: A1122_13285.
  Acetate <=> Acetyl-CoA. ATP + Acetate + CoA <=> AMP + Diphosphate + Acetyl-CoA (R00235, EC 6.2.1.1). Catalysed by acetyl-CoA synthetase: A1122_03880.
  (2R)-3-Sulfolactate => 3-Sulfopyruvate. (2R)-3-Sulfolactate + NAD+ <=> 3-Sulfopyruvate + NADH + H+ (R07136, EC 1.1.1.37). Catalysed by malate dehydrogenase: A1122_08320.
  D-Fructose 6-phosphate => D-Fructose 1,6-bisphosphate. ATP + D-Fructose 6-phosphate <=> ADP + D-Fructose 1,6-bisphosphate (R00756, EC 2.7.1.11). Catalysed by 6-phosphofructokinase 1: A1122_04745.
  L-Serine => 5,10-Methylenetetrahydromethanopterin. L-Serine + 5,6,7,8-Tetrahydromethanopterin <=> 5,10-Methylenetetrahydromethanopterin + Glycine + H2O (R09099, EC 2.1.2.1). Catalysed by glycine hydroxymethyltransferase: glyA.
  2-Phospho-D-glycerate <=> 3-Phospho-D-glycerate (R01518, EC 5.4.2.11, 5.4.2.12). Catalysed by 2,3-bisphosphoglycerate-dependent phosphoglycerate mutase: gpmA (A1122_19535); 2,3-bisphosphoglycerate-independent phosphoglycerate mutase: A1122_04825; 2,3-bisphosphoglycerate-dependent phosphoglycerate mutase: A1122_02805.
  Formate => CO2. Formate + NAD+ <=> H+ + CO2 + NADH (R00519, EC 1.17.1.9). Catalysed by formate dehydrogenase major subunit: A1122_05525, A1122_05530; formate dehydrogenase iron-sulfur subunit: A1122_05535; formate dehydrogenase subunit gamma: A1122_05540.
  CO2 => Formate. CO2 + Hydrogen <=> Formate (R12754, EC 1.17.98.5). Catalysed by formate dehydrogenase (hydrogenase) / hydrogen-dependent carbon dioxide reductase: A1122_03420.
  Pyruvate => Phosphoenolpyruvate. ATP + Pyruvate + H2O <=> AMP + Phosphoenolpyruvate + Orthophosphate (R00199, EC 2.7.9.2). Catalysed by pyruvate, water dikinase: A1122_14095.
  S-(Hydroxymethyl)glutathione => S-Formylglutathione. S-(Hydroxymethyl)glutathione + NAD+ <=> S-Formylglutathione + NADH + H+ (R06983, EC 1.1.1.284). Catalysed by S-(hydroxymethyl)glutathione dehydrogenase / alcohol dehydrogenase: alcohol dehydrogenase class III (A1122_18405).
  S-Formylglutathione => Formate. S-Formylglutathione + H2O <=> Formate + Glutathione (R00527, EC 3.1.2.12). Catalysed by S-formylglutathione hydrolase: A1122_18410.
  5,6,7,8-Tetrahydromethanopterin + Formaldehyde => 5,10-Methylenetetrahydromethanopterin. 5,6,7,8-Tetrahydromethanopterin + Formaldehyde <=> 5,10-Methylenetetrahydromethanopterin + H2O (R08058, EC 4.2.1.147). Catalysed by 5,6,7,8-tetrahydromethanopterin hydro-lyase: A1122_13840.

This pathway is Methane metabolism - Yersinia pestis A1122.
KEGG pathway ypt00680
Class: Metabolism > Energy metabolism

[Modules complete in this genome]
  Serine biosynthesis, glycerate-3P => serine (M00020)
